One subsystem of SRR9206504.asm1 (Gibbons-Lab/2021_microbiome_course_data), a genome-scale metabolic model of an organism or community that the file does not name: 6 reactions and 7 genes.
The model file names no subsystems; reactions are grouped by the subsystem or pathway that their identifiers have in BiGG, VMH, KEGG or MetaCyc, so a group may be only a fragment of its pathway.

reaction | equation | compartment | EC | gene rule | PMID
ABG4t2 | 4-aminobenzoate-glutamate [extracellular space] + H+ [extracellular space] -> 4-aminobenzoate-glutamate [cytosol] + H+ [cytosol] | several | - | k141_88_234 | -
CAt6 | Calcium [cytosol] + Sodium [extracellular space] <-> Calcium [extracellular space] + Sodium [cytosol] | several | - | k141_11_255 | -
GALt2_3 | Beta D-Galactose [extracellular space] + H+ [extracellular space] -> Beta D-Galactose [cytosol] + H+ [cytosol] | several | - | - | -
NAt6 | H+ [extracellular space] + Sodium [extracellular space] -> H+ [cytosol] + Sodium [cytosol] | several | - | k141_10_58 or k141_53_88 or k141_86_256 | -
D sorbitol transport in via proton symport | H+ [extracellular space] + D-Sorbitol [extracellular space] -> H+ [cytosol] + D-Sorbitol [cytosol] | several | - | k141_11_244 | -
Major Facilitator(MFS) TCDB:2.A.1.14.6 | Sodium [extracellular space] + Phosphate [extracellular space] -> Sodium [cytosol] + Phosphate [cytosol] | several | - | k141_11_87 | -

Genes: k141_88_234, k141_11_255, k141_10_58, k141_53_88, k141_86_256, k141_11_244, k141_11_87

Subsystem: Secondary transporters